A KEGG organism pathway
Organism: Candidatus Karelsulcia muelleri CARI (Prokaryotes > Bacteria > Bacteroidota > Karelsulcia)
The steps and any description are KEGG's general ones. This genome's genes are matched to them by orthology.

Reaction sequence 1:
1) 3-Methyl-2-oxobutanoic acid + Acetyl-CoA => alpha-Isopropylmalate. alpha-Isopropylmalate + CoA <=> Acetyl-CoA + 3-Methyl-2-oxobutanoic acid + H2O (R01213, EC 2.3.3.13). Catalysed by 2-isopropylmalate synthase: leuA (SMCARI_051).
2) alpha-Isopropylmalate => (2R,3S)-3-Isopropylmalate. alpha-Isopropylmalate <=> 2-Isopropylmaleate + H2O (R03968, EC 4.2.1.33). Catalysed by 3-isopropylmalate/(R)-2-methylmalate dehydratase large subunit: leuC (SMCARI_050); 3-isopropylmalate/(R)-2-methylmalate dehydratase small subunit: leuD (SMCARI_049). Then: (2R,3S)-3-Isopropylmalate <=> 2-Isopropylmaleate + H2O (R04001, EC 4.2.1.33). Catalysed by 3-isopropylmalate/(R)-2-methylmalate dehydratase large subunit: leuC; 3-isopropylmalate/(R)-2-methylmalate dehydratase small subunit: leuD.
3) (2R,3S)-3-Isopropylmalate => 4-Methyl-2-oxopentanoate. (2R,3S)-3-Isopropylmalate + NAD+ <=> (2S)-2-Isopropyl-3-oxosuccinate + NADH + H+ (R04426, EC 1.1.1.85). Catalysed by 3-isopropylmalate dehydrogenase: leuB (SMCARI_048). Then: 4-Methyl-2-oxopentanoate + CO2 <=> (2S)-2-Isopropyl-3-oxosuccinate (R01652). Non-enzymatic.

Reaction sequence 2:
1) Pyruvate => (S)-2-Acetolactate. (S)-2-Acetolactate + CO2 <=> 2 Pyruvate (R00226, EC 2.2.1.6). Catalysed by acetolactate synthase I/II/III large subunit: ilvB (SMCARI_287).
2) (S)-2-Acetolactate <=> 3-Hydroxy-3-methyl-2-oxobutanoic acid (R05071, EC 1.1.1.86). Catalysed by ketol-acid reductoisomerase: ilvC (SMCARI_285).
3) 3-Hydroxy-3-methyl-2-oxobutanoic acid => (R)-2,3-Dihydroxy-3-methylbutanoate. (R)-2,3-Dihydroxy-3-methylbutanoate + NADP+ <=> 3-Hydroxy-3-methyl-2-oxobutanoic acid + NADPH + H+ (R04440, EC 1.1.1.86). Catalysed by ketol-acid reductoisomerase: ilvC.
* Alternative to steps 2-3: (S)-2-Acetolactate => (R)-2,3-Dihydroxy-3-methylbutanoate. (R)-2,3-Dihydroxy-3-methylbutanoate + NADP+ <=> (S)-2-Acetolactate + NADPH + H+ (R04439, EC 1.1.1.86). Catalysed by ketol-acid reductoisomerase: ilvC.
4) (R)-2,3-Dihydroxy-3-methylbutanoate => 3-Methyl-2-oxobutanoic acid. (R)-2,3-Dihydroxy-3-methylbutanoate <=> 3-Methyl-2-oxobutanoic acid + H2O (R04441, EC 4.2.1.9). Catalysed by dihydroxy-acid dehydratase: ilvD (SMCARI_288).
5) 3-Methyl-2-oxobutanoic acid <=> L-Valine. L-Valine + 2-Oxoglutarate <=> 3-Methyl-2-oxobutanoic acid + L-Glutamate (R01214, EC 2.6.1.42). Catalysed by branched-chain amino acid aminotransferase: ilvE (SMCARI_114).
6) New starting compound: 2-Oxobutanoate => (S)-2-Aceto-2-hydroxybutanoate. Pyruvate + 2-Oxobutanoate <=> (S)-2-Aceto-2-hydroxybutanoate + CO2 (R08648, EC 2.2.1.6). Catalysed by acetolactate synthase I/II/III large subunit: ilvB.
7) (S)-2-Aceto-2-hydroxybutanoate <=> (R)-3-Hydroxy-3-methyl-2-oxopentanoate (R05069, EC 1.1.1.86). Catalysed by ketol-acid reductoisomerase: ilvC.
8) (R)-3-Hydroxy-3-methyl-2-oxopentanoate => (R)-2,3-Dihydroxy-3-methylpentanoate. (R)-2,3-Dihydroxy-3-methylpentanoate + NADP+ <=> (R)-3-Hydroxy-3-methyl-2-oxopentanoate + NADPH + H+ (R05068, EC 1.1.1.86). Catalysed by ketol-acid reductoisomerase: ilvC.
9) (R)-2,3-Dihydroxy-3-methylpentanoate => (S)-3-Methyl-2-oxopentanoic acid. (R)-2,3-Dihydroxy-3-methylpentanoate <=> (S)-3-Methyl-2-oxopentanoic acid + H2O (R05070, EC 4.2.1.9). Catalysed by dihydroxy-acid dehydratase: ilvD.
10) (S)-3-Methyl-2-oxopentanoic acid <=> L-Isoleucine. L-Isoleucine + 2-Oxoglutarate <=> (S)-3-Methyl-2-oxopentanoic acid + L-Glutamate (R02199, EC 2.6.1.42). Catalysed by branched-chain amino acid aminotransferase: ilvE.

Reaction sequence 3 (genes listed for only part of it):
1) L-Glutamate => N-Acetyl-L-glutamate. Reaction R00259. No gene is listed for this step.
2) N-Acetyl-L-glutamate => N-Acetyl-L-glutamate 5-phosphate. ATP + N-Acetyl-L-glutamate <=> ADP + N-Acetyl-L-glutamate 5-phosphate (R02649, EC 2.7.2.8). Catalysed by acetylglutamate kinase: argB (SMCARI_135).
3) N-Acetyl-L-glutamate 5-phosphate => N-Acetyl-L-glutamate 5-semialdehyde. N-Acetyl-L-glutamate 5-semialdehyde + Orthophosphate + NADP+ <=> N-Acetyl-L-glutamate 5-phosphate + NADPH + H+ (R03443, EC 1.2.1.38). Catalysed by N-acetyl-gamma-glutamyl-phosphate reductase: argC (SMCARI_130).
4) N-Acetyl-L-glutamate 5-semialdehyde => N-Acetylornithine. N-Acetylornithine + 2-Oxoglutarate <=> N-Acetyl-L-glutamate 5-semialdehyde + L-Glutamate (R02283, EC 2.6.1.11). Catalysed by acetylornithine/N-succinyldiaminopimelate aminotransferase: argD (SMCARI_131).
5) N-Acetylornithine => L-Ornithine. N-Acetylornithine + H2O <=> Acetate + L-Ornithine (R00669, EC 3.5.1.16). Catalysed by acetylornithine deacetylase: argE (SMCARI_136).

Reaction sequence 4 (genes listed for only part of it):
1) Pyruvate => (R)-2-Methylmalate. Reaction R07399. No gene is listed for this step.
2) (R)-2-Methylmalate => 2-Methylmaleate. (R)-2-Methylmalate <=> 2-Methylmaleate + H2O (R03896, EC 4.2.1.35). Catalysed by 3-isopropylmalate/(R)-2-methylmalate dehydratase large subunit: leuC; 3-isopropylmalate/(R)-2-methylmalate dehydratase small subunit: leuD.
3) 2-Methylmaleate => D-erythro-3-Methylmalate. 2-Methylmaleate + H2O <=> D-erythro-3-Methylmalate (R03898, EC 4.2.1.35). Catalysed by 3-isopropylmalate/(R)-2-methylmalate dehydratase large subunit: leuC; 3-isopropylmalate/(R)-2-methylmalate dehydratase small subunit: leuD.
4) D-erythro-3-Methylmalate => 2-Oxobutanoate. 2-Oxobutanoate + CO2 + NADH + H+ <=> D-erythro-3-Methylmalate + NAD+ (R00994, EC 1.1.1.85). Catalysed by 3-isopropylmalate dehydrogenase: leuB.

Further reactions:
* L-Aspartate => 4-Phospho-L-aspartate. ATP + L-Aspartate <=> ADP + 4-Phospho-L-aspartate (R00480, EC 2.7.2.4). Catalysed by aspartate kinase: lysC (SMCARI_045).
* 4-Phospho-L-aspartate => L-Aspartate 4-semialdehyde. L-Aspartate 4-semialdehyde + Orthophosphate + NADP+ <=> 4-Phospho-L-aspartate + NADPH + H+ (R02291, EC 1.2.1.11). Catalysed by aspartate-semialdehyde dehydrogenase: asd (SMCARI_218).
* Links 2-Oxoglutarate + L-Phenylalanine and L-Glutamate + Phenylpyruvate. L-Phenylalanine + 2-Oxoglutarate <=> Phenylpyruvate + L-Glutamate (R00694, EC 2.6.1.1). Catalysed by aspartate aminotransferase: aspC (SMCARI_227).
* Links 2-Oxoglutarate + L-Tyrosine and L-Glutamate + 3-(4-Hydroxyphenyl)pyruvate. L-Tyrosine + 2-Oxoglutarate <=> 3-(4-Hydroxyphenyl)pyruvate + L-Glutamate (R00734, EC 2.6.1.1). Catalysed by aspartate aminotransferase: aspC.
* 2-Oxoglutarate => Succinyl-CoA. 2 Reduced ferredoxin + Succinyl-CoA + CO2 + 2 H+ <=> 2 Oxidized ferredoxin + 2-Oxoglutarate + CoA (R01197, EC 1.2.7.11, 1.2.7.3). Catalysed by 2-oxoglutarate/2-oxoacid ferredoxin oxidoreductase subunit alpha: korA (SMCARI_173); 2-oxoglutarate/2-oxoacid ferredoxin oxidoreductase subunit beta: korB (SMCARI_059).
* 2-Oxoglutarate => Succinyl-CoA. 2-Oxoglutarate + CoA + NAD+ <=> Succinyl-CoA + CO2 + NADH + H+ (R08549, EC 1.2.1.105). Catalysed by 2-oxoglutarate dehydrogenase E1 component: sucA (SMCARI_203); dihydrolipoyl dehydrogenase: lpdA (SMCARI_120), lpdA (SMCARI_198); 2-oxoglutarate dehydrogenase E2 component (dihydrolipoamide succinyltransferase): sucB (SMCARI_204).
* 2-Oxoadipate => Glutaryl-CoA. 2-Oxoadipate + CoA + NAD+ <=> Glutaryl-CoA + CO2 + NADH + H+ (R01933, EC 1.2.1.-). Catalysed by dihydrolipoyl dehydrogenase: lpdA; 2-oxoglutarate dehydrogenase E2 component (dihydrolipoamide succinyltransferase): sucB.
* Pyruvate => Acetyl-CoA. Pyruvate + CoA + NAD+ <=> Acetyl-CoA + CO2 + NADH + H+ (R00209, EC 1.2.1.104). Catalysed by pyruvate dehydrogenase E1 component subunit alpha: acoA (SMCARI_275); pyruvate dehydrogenase E1 component subunit beta: pdhB (SMCARI_229); dihydrolipoyl dehydrogenase: lpdA; pyruvate dehydrogenase E2 component (dihydrolipoyllysine-residue acetyltransferase): pdhC (SMCARI_276).
* Pyruvate => Acetyl-CoA. 2 Reduced ferredoxin + Acetyl-CoA + CO2 + 2 H+ <=> 2 Oxidized ferredoxin + Pyruvate + CoA (R01196, EC 1.2.7.11). Catalysed by 2-oxoglutarate/2-oxoacid ferredoxin oxidoreductase subunit alpha: korA; 2-oxoglutarate/2-oxoacid ferredoxin oxidoreductase subunit beta: korB.
* 3-Methyl-2-oxobutanoic acid => 2-Methylpropanoyl-CoA. 3-Methyl-2-oxobutanoic acid + CoA + NAD+ <=> 2-Methylpropanoyl-CoA + CO2 + NADH + H+ (R01210, EC 1.2.1.25). Catalysed by dihydrolipoyl dehydrogenase: lpdA.
* 2-Oxobutanoate <=> (S)-2-Aminobutanoate. (S)-2-Aminobutanoate + 2-Oxoglutarate <=> 2-Oxobutanoate + L-Glutamate (R10991, EC 2.6.1.42). Catalysed by branched-chain amino acid aminotransferase: ilvE.
* (S)-3-Methyl-2-oxopentanoic acid => (S)-2-Methylbutanoyl-CoA. (S)-3-Methyl-2-oxopentanoic acid + CoA + NAD+ <=> (S)-2-Methylbutanoyl-CoA + CO2 + NADH + H+ (R03171, EC 1.2.1.25). Catalysed by dihydrolipoyl dehydrogenase: lpdA.
* Oxaloacetate <=> L-Aspartate. L-Aspartate + 2-Oxoglutarate <=> Oxaloacetate + L-Glutamate (R00355, EC 2.6.1.1). Catalysed by aspartate aminotransferase: aspC.
* alpha-Isopropylmalate => (2R,3S)-3-Isopropylmalate. (2R,3S)-3-Isopropylmalate <=> alpha-Isopropylmalate (R10170, EC 4.2.1.33). Catalysed by 3-isopropylmalate/(R)-2-methylmalate dehydratase large subunit: leuC; 3-isopropylmalate/(R)-2-methylmalate dehydratase small subunit: leuD.
* (2R,3S)-3-Isopropylmalate => 4-Methyl-2-oxopentanoate. (2R,3S)-3-Isopropylmalate + NAD+ <=> 4-Methyl-2-oxopentanoate + CO2 + NADH + H+ (R10052, EC 1.1.1.85). Catalysed by 3-isopropylmalate dehydrogenase: leuB.
* 4-Methyl-2-oxopentanoate <=> L-Leucine. L-Leucine + 2-Oxoglutarate <=> 4-Methyl-2-oxopentanoate + L-Glutamate (R01090, EC 2.6.1.42). Catalysed by branched-chain amino acid aminotransferase: ilvE.
* 4-Methyl-2-oxopentanoate => 3-Methylbutanoyl-CoA. 4-Methyl-2-oxopentanoate + CoA + NAD+ <=> 3-Methylbutanoyl-CoA + CO2 + NADH + H+ (R01651, EC 1.2.1.25). Catalysed by dihydrolipoyl dehydrogenase: lpdA.
* 2-(2'-Methylthio)ethylmalic acid <=> 3-(2'-Methylthio)ethylmalic acid (R08620, EC 4.2.1.170). Catalysed by 3-isopropylmalate/(R)-2-methylmalate dehydratase large subunit: leuC.
* Links 2-Oxo-5-methylthiopentanoic acid and Homomethionine. 2-Oxo-5-methylthiopentanoic acid + L-Amino acid <=> Homomethionine + 2-Oxo acid (R08622, EC 2.6.1.-). Catalysed by branched-chain amino acid aminotransferase: ilvE.
* 2-(3'-Methylthio)propylmalic acid <=> 3-(3'-Methylthio)propylmalic acid (R08624, EC 4.2.1.170). Catalysed by 3-isopropylmalate/(R)-2-methylmalate dehydratase large subunit: leuC.
* Links 2-Oxo-6-methylthiohexanoic acid and Dihomomethionine. 2-Oxo-6-methylthiohexanoic acid + L-Amino acid <=> Dihomomethionine + 2-Oxo acid (R08626, EC 2.6.1.-). Catalysed by branched-chain amino acid aminotransferase: ilvE.
* 2-(4'-Methylthio)butylmalic acid <=> 3-(4'-Methylthio)butylmalic acid (R08628, EC 4.2.1.170). Catalysed by 3-isopropylmalate/(R)-2-methylmalate dehydratase large subunit: leuC.
* 2-(5'-Methylthio)pentylmalic acid <=> 3-(5'-Methylthio)pentylmalic acid (R08634, EC 4.2.1.170). Catalysed by 3-isopropylmalate/(R)-2-methylmalate dehydratase large subunit: leuC.
* 2-(6'-Methylthio)hexylmalic acid <=> 3-(6'-Methylthio)hexylmalic acid (R08641, EC 4.2.1.170). Catalysed by 3-isopropylmalate/(R)-2-methylmalate dehydratase large subunit: leuC.
* 2-(7'-Methylthio)heptylmalic acid <=> 3-(7'-Methylthio)heptylmalic acid (R08645, EC 4.2.1.170). Catalysed by 3-isopropylmalate/(R)-2-methylmalate dehydratase large subunit: leuC.

The pathway described above: 2-Oxocarboxylic acid metabolism - Candidatus Karelsulcia muelleri CARI
KEGG pathway sum01210
Class: Pathway map

2-Oxocarboxylic acids, also called 2-oxo acids and alpha-keto acids, are the most elementary set of metabolites that includes pyruvate (2-oxopropanoate), 2-oxobutanoate, oxaloacetate (2-oxosuccinate) and 2-oxoglutarate. This diagram illustrates the architecture of chain extension and modification reaction modules for 2-oxocarboxylic acids. The chain extension module RM001 is a tricarboxylic pathway where acetyl-CoA derived carbon is used to extend the chain length by one. The chain modification modules RM002 (including RM032) and RM033, together with a reductive amination step (RC00006 or RC00036), generate basic and branched-chain amino acids, respectively. The modification module RM030 is used in the biosynthesis of glucosinolates, a class of plant secondary metabolites, for conversion to oxime followed by addition of thio-glucose moiety. Furthermore, the chain extension from 2-oxoadipate to 2-oxosuberate is followed by coenzyme B biosynthesis in methonogenic archaea.

Modules complete in this genome:
* Leucine biosynthesis, 2-oxoisovalerate => 2-oxoisocaproate (M00432)
* Pyruvate oxidation, pyruvate => acetyl-CoA (M00307)
